Cysteine and methionine metabolism in Priestia megaterium NBRC 15308 = ATCC 14581
Subsystem of KBase model GCF_000832985.1, a genome-scale metabolic model of Priestia megaterium NBRC 15308 = ATCC 14581. It holds 26 reactions and 31 genes.
The model file names no subsystems; reactions are grouped by the subsystem or pathway that their identifiers have in BiGG, VMH, KEGG or MetaCyc, so a group may be only a fragment of its pathway.

1. acetyl-CoA:L-serine O-acetyltransferase, EC 2.3.1.30
   Acetyl-CoA + L-Serine => CoA + O-Acetyl-L-serine  (cytosol)
   Genes: BG04_RS12005
   KEGG R00586

2. O3-acetyl-L-serine:hydrogen-sulfide 2-amino-2-carboxyethyltransferase, EC 2.5.1.47, 2.5.1.65
   H2S + O-Acetyl-L-serine => Acetate + L-Cysteine  (cytosol)
   Genes: BG04_RS09245 and BG04_RS11905
   KEGG R00897

3. O-Acetyl-L-homoserine succinate-lyase (adding cysteine), EC 2.5.1.48
   L-Cysteine + O-Acetyl-L-homoserine <=> Acetate + H+ + Cystathionine  (cytosol)
   Genes: BG04_RS18505 and BG04_RS00155 and BG04_RS20880
   KEGG R03217

4. L-Cysteine hydrogen-sulfide-lyase (deaminating; pyruvate-forming), EC 4.1.99.1, 4.4.1.1, 4.4.1.28
   H2O + L-Cysteine => NH3 + Pyruvate + H+ + H2S  (cytosol)
   Genes: BG04_RS08035 or (BG04_RS18510 and BG04_RS09795)
   KEGG R00782

5. O4-succinyl-L-homoserine:hydrogen sulfide S-(3-amino-3-carboxypropyl)transferase, EC 2.5.1.-, 2.5.1.48
   H2S + O-Succinyl-L-homoserine => Succinate + Homocysteine  (cytosol)
   Genes: BG04_RS15565
   KEGG R01288

6. S-Adenosyl-L-methionine:L-homocysteine S-methyltransferase, EC 2.1.1.10
   S-Adenosyl-L-methionine + Homocysteine <=> S-Adenosyl-homocysteine + L-Methionine + H+  (cytosol)
   Genes: BG04_RS15725
   KEGG R00650

7. S-Adenosyl-L-homocysteine homocysteinylribohydrolase, EC 3.2.2.9
   H2O + S-Adenosyl-homocysteine <=> Adenine + S-Ribosylhomocysteine  (cytosol)
   Genes: BG04_RS08045
   KEGG R00194

8. Methylthioadenosine methylthioribohydrolase, EC 3.2.2.16, 3.2.2.9
   H2O + 5-Methylthioadenosine <=> Adenine + 5-Methylthio-D-ribose  (cytosol)
   Genes: BG04_RS08045
   KEGG R01401

9. ATP:S5-methyl-5-thio-D-ribose 1-phosphotransferase, EC 2.7.1.100
   ATP + 5-Methylthio-D-ribose <=> ADP + H+ + methylthioribose-1-phosphate  (cytosol)
   Genes: BG04_RS17715
   KEGG R04143

10. 5-Methylthio-5-deoxy-D-ribose-1-phosphate ketol-isomerase, EC 5.3.1.23
   methylthioribose-1-phosphate <=> methylthioribulose-1-phosphate  (cytosol)
   Genes: BG04_RS17710
   KEGG R04420

11. S-Methyl-5-thio-D-ribulose-1-phosphate hydro-lyase, EC 4.2.1.109
   methylthioribulose-1-phosphate => H2O + 2,3-diketo5-methylthio-1-phosphopentane  (cytosol)
   Genes: BG04_RS17740
   KEGG R07392

12. 2,3-diketo-5-methylthiopentyl-1-phosphate keto---enol-isomerase, EC 3.1.3.77, 5.3.2.5
   2,3-diketo5-methylthio-1-phosphopentane <=> 2-Hydroxy-3-keto-5-methylthiopentenyl-1-phosphate  (cytosol)
   Genes: BG04_RS17730
   KEGG R07393

13. 2-hydroxy-5-(methylthio)-3-oxopent-1-enyl phosphate phosphohydrolase, EC 3.1.3.77, 3.1.3.87
   H2O + 2-Hydroxy-3-keto-5-methylthiopentenyl-1-phosphate => Phosphate + 1,2-dihydroxy-3-keto-5-methylthiopentene  (cytosol)
   Genes: BG04_RS17735
   KEGG R07394

14. 1,2-dihydroxy-5-(methylthio)pent-1-en-3-one:oxygen oxidoreductase (formate-forming), EC 1.13.11.54
   O2 + 1,2-dihydroxy-3-keto-5-methylthiopentene => Formate + 2 H+ + 4-methylthio 2-oxobutyrate  (cytosol)
   Genes: BG04_RS17745
   KEGG R07364

15. 2-keto-4-methylthiobutyrate transamination, EC 2.6.1.5, 2.6.1.57
   L-Glutamate + 4-methylthio 2-oxobutyrate <=> 2-Oxoglutarate + L-Methionine  (cytosol)
   Genes: BG04_RS17725
   KEGG R07396

16. 5-Methyltetrahydropteroyltri-L-glutamate:L-homocysteine S-methyltransferase, EC 2.1.1.14
   Homocysteine + 5-Methyltetrahydropteroyltri-L-glutamate <=> L-Methionine + Tetrahydropteroyltri-L-glutamate  (cytosol)
   Genes: BG04_RS02435
   KEGG R04405

17. ATP:L-methionine S-adenosyltransferase, EC 2.5.1.6
   H2O + ATP + L-Methionine => Phosphate + PPi + S-Adenosyl-L-methionine + H+  (cytosol)
   Genes: BG04_RS09350
   KEGG R00177

18. S-Adenosyl-L-methionine:DNA (cytosine-5-)-methyltransferase, EC 2.1.1.37
   S-Adenosyl-L-methionine + DNA cytosine => S-Adenosyl-homocysteine + H+ + DNA 5-methylcytosine  (cytosol)
   Genes: BG04_RS08050
   KEGG R04858

19. S-adenosyl-L-methionine carboxy-lyase [(5-deoxy-5-adenosyl)(3-aminopropyl)methylsulfonium-forming], EC 4.1.1.50
   S-Adenosyl-L-methionine + H+ => CO2 + S-Adenosylmethioninamine  (cytosol)
   Genes: BG04_RS08850
   KEGG R00178

20. S-Adenosylmethioninamine:putrescine 3-aminopropyltransferase, EC 2.5.1.16
   Putrescine + S-Adenosylmethioninamine => H+ + 5-Methylthioadenosine + Spermidine  (cytosol)
   Genes: BG04_RS15385 and BG04_RS26635 and BG04_RS11000
   KEGG R01920

21. L-methionine:oxidized-thioredoxin S-oxidoreductase, EC 1.8.4.13, 1.8.4.14
   H2O + L-Methionine + trdox <=> L-Methionine S-oxide + trdrd  (cytosol)
   Genes: BG04_RS21495 and BG04_RS17580 and BG04_RS13310
   KEGG R02025

22. O-acetyl-L-homoserine acetate-lyase (L-homocysteine forming)
   H2S2O3 + O-Acetyl-L-homoserine + trdrd => Acetate + H+ + Sulfite + Homocysteine + trdox  (cytosol)
   Genes: BG04_RS15565
   KEGG R02026

23. 5-Methyltetrahydrofolate:L-homocysteine S-methyltransferase, EC 2.1.1.13
   Homocysteine + 5-Methyltetrahydrofolate <=> L-Methionine + Tetrahydrofolate  (cytosol)
   Genes: BG04_RS17920
   KEGG R00946

24. O-acetyl-L-homoserine:hydrogen sulfide S-(3-amino-3-carboxypropyl)transferase, EC 2.5.1.49, 4.2.99.10
   H2S + O-Acetyl-L-homoserine => Acetate + Homocysteine  (cytosol)
   Genes: BG04_RS15565
   KEGG R01287

25. Succinyl-CoA:L-homoserine O-succinyltransferase, EC 2.3.1.46
   Succinyl-CoA + L-Homoserine => CoA + O-Succinyl-L-homoserine  (cytosol)
   Genes: BG04_RS21175
   KEGG R01777

26. O-Succinyl-L-homoserine succinate-lyase (deaminating; 2-oxobutanoate-forming), EC 2.5.1.48, 4.3.1.-
   H2O + O-Succinyl-L-homoserine => NH3 + Succinate + H+ + 2-Oxobutyrate  (cytosol)
   Genes: BG04_RS18505 and BG04_RS00155 and BG04_RS20880
   KEGG R00999